One subsystem of AGORA2 Streptococcus parasanguinis SK236, a genome-scale metabolic model of Streptococcus parasanguinis SK236, version 2.01: 5 reactions and 3 genes.

1. Hexaprenyl-pyrophosphate-synthase, EC 2.5.1.83
   Farnesyl diphosphate + 3 Isopentenyl diphosphate → all-trans-Hexaprenyl diphosphate + 3 Diphosphate  (cytosol)

2. trans-hexaprenyltranstransferase, EC 2.5.1.30
   all-trans-Hexaprenyl diphosphate + Isopentenyl diphosphate → all-trans-Heptaprenyl diphosphate + Diphosphate  (cytosol)

3. all-trans-Heptaprenyltransferase, EC 2.5.1.90
   all-trans-Heptaprenyl diphosphate + Isopentenyl diphosphate → all-trans-Octaprenyl diphosphate + Diphosphate  (cytosol)

4. dimethylallyl-diphosphate:leachianone-G 2-dimethylallyltransferase
   Dimethylallyl diphosphate + Leachianone G ⇌ Diphosphate + Sophoraflavanone G  (cytosol)
   Genes: HMPREF9962_RS00610

5. 2-C-methyl-D-erythritol 4-phosphate cytidylyltransferase, EC 2.7.7.60
   2-C-methyl-D-erythritol 4-phosphate + CTP + proton → 4-(cytidine 5-diphospho)-2-C-methyl-D-erythritol + Diphosphate  (cytosol)
   Genes: WP_003012971.1 or HMPREF9962_RS05655

Subsystem: Terpenoid backbone biosynthesis